One subsystem of Model Exported from COBRA Toolbox (emilpaulitz/PCM), a genome-scale metabolic model of an organism or community that the file does not name: 66 reactions and 22 genes.

reaction | equation | compartment | EC | gene rule | PMID
A-CoA carboxylase | Adenosine 5-triphosphate + [FA0705] CoA 2:0 [Acetyl coenzyme A] + Bicarbonate + 0.658896 prot_G00622 + 0.449197 prot_G01355 + 0.209192 prot_G01486 + 0.513437 prot_P56765 => Adenosine 5-diphosphate + Orthophosphate + H+, proton + [FA0705] CoA 3:1;O2 [Malonyl-Coenzyme A] | chloroplast | 6.4.1.2 | ATTul_0_2G36910 and ATTul_0_5G23110 and ATTul_0_5G35490 and AtCg00500 | -
enoyl-(acyl carrier protein) reductase | [FA0706] 4:1(2E)-acp [But-2-enoyl-(acyl-carrier-protein)] + Nicotinamide adenine dinucleotide - reduced + H+, proton + 0.104131 prot_G00534 => [FA0706] 4:0-acp [Butyryl-(acyl-carrier-protein)] + Nicotinamide adenine dinucleotide | chloroplast | 1.3.1.9 | ATTul_0_2G13950 | -
ketoacyl-(ACP) synthase I | [FA0706] 4:0-acp [Butyryl-(acyl-carrier-protein)] + H+, proton + Malonyl-acyl-carrier-protein + 0.021103 prot_G01249 => holo-[acyl-carrier-protein] + CO2, carbon dioxide + [FA0706] 6:1;O-acp [3-Oxohexanoyl-(acyl-carrier-protein)] | chloroplast | 2.3.1.41 | ATTul_0_5G45140 | -
malonyl-CoA:[acyl-carrier-protein] S-malonyltransferase | [FA0705] CoA 3:1;O2 [Malonyl-Coenzyme A] + holo-[acyl-carrier-protein] + 0.00561551 prot_G00477 => Malonyl-acyl-carrier-protein + Coenzyme A | chloroplast | 2.3.1.39, 2.3.1.85, 2.3.1.86, 2.3.1.- | ATTul_0_2G29310 | -
ketoacyl-(ACP) synthase III | [FA0705] CoA 2:0 [Acetyl coenzyme A] + H+, proton + Malonyl-acyl-carrier-protein + 0.352847 prot_G00109 => [FA0706] 4:0-acp [Acetoacetyl-(acyl-carrier-protein)] + CO2, carbon dioxide + Coenzyme A | chloroplast | 2.3.1.180 | ATTul_0_1G55700 | -
3-oxoacyl-(acyl-carrier-protein) reductase | [FA0706] 4:0-acp [Acetoacetyl-(acyl-carrier-protein)] + Nicotinamide adenine dinucleotide phosphate - reduced + H+, proton + 0.0223866 prot_G00134 => Nicotinamide adenine dinucleotide phosphate + [FA0706] 4:0;3OH-acp [(3R)-3-Hydroxybutanoyl-(acyl-carrier-protein)] | chloroplast | 1.1.1.100 | ATTul_0_1G32630 | -
3-hydroxyacyl-(acyl-carrier-protein) dehydratase | [FA0706] 4:0;3OH-acp [(3R)-3-Hydroxybutanoyl-(acyl-carrier-protein)] + 0.922723 prot_G00437 => [FA0706] 4:1(2E)-acp [But-2-enoyl-(acyl-carrier-protein)] + H2O, water | chloroplast | 4.2.1.59 | ATTul_0_2G22100 | -
acyl-ACP Thioesterase | H2O, water + [FA0706] 16:0-acp [Hexadecanoyl-[acyl-carrier-protein]] + 1.74826 prot_G00051 => H+, proton + holo-[acyl-carrier-protein] + [FA0101] FA 16:0 | chloroplast | 3.1.2.14 | ATTul_0_1G17350 | -
enoyl-(acyl carrier protein) reductase | Nicotinamide adenine dinucleotide - reduced + H+, proton + [FA0706] 6:1(2E)-acp [trans-Hex-2-enoyl-(acyl-carrier-protein)] + 0.104131 prot_G00534 => [FA0706] 6:0-acp [Hexanoyl-(acyl-carrier-protein)] + Nicotinamide adenine dinucleotide | chloroplast | 1.3.1.9 | ATTul_0_2G13950 | -
ketoacyl-(ACP) synthase I | H+, proton + Malonyl-acyl-carrier-protein + [FA0706] 6:0-acp [Hexanoyl-(acyl-carrier-protein)] + 0.021103 prot_G01249 => holo-[acyl-carrier-protein] + CO2, carbon dioxide + [FA0706] 8:1;O-acp [3-Oxooctanoyl-(acyl-carrier-protein)] | chloroplast | 2.3.1.41 | ATTul_0_5G45140 | -
dodecanoyl-[acyl-carrier-protein] hydrolase (reversible) | H+, proton + holo-[acyl-carrier-protein] + Dodecanoic acid + 146.683 prot_Q42561 => H2O, water + [FA0706] 12:0-acp [Lauroyl-(acyl-carrier-protein)] | chloroplast | 3.1.2.21 | At3g25110 | -
acyl-ACP Thioesterase | H2O, water + [FA0706] 16:0-acp [Hexadecanoyl-[acyl-carrier-protein]] + 1.56396 prot_G00701 => H+, proton + holo-[acyl-carrier-protein] + [FA0101] FA 16:0 | chloroplast | 3.1.2.14 | ATTul_0_3G34040 | -
enoyl-(acyl carrier protein) reductase | Nicotinamide adenine dinucleotide - reduced + H+, proton + [FA0706] 8:1(2E)-acp [trans-Oct-2-enoyl-(acyl-carrier-protein)] + 0.104131 prot_G00534 => [FA0706] 8:0-acp [Octanoyl-(acyl-carrier-protein)] + Nicotinamide adenine dinucleotide | chloroplast | 1.3.1.9 | ATTul_0_2G13950 | -
ketoacyl-(ACP) synthase I | H+, proton + Malonyl-acyl-carrier-protein + [FA0706] 8:0-acp [Octanoyl-(acyl-carrier-protein)] + 0.021103 prot_G01249 => holo-[acyl-carrier-protein] + CO2, carbon dioxide + [FA0706] 10:1;O-acp [3-Oxodecanoyl-(acyl-carrier-protein)] | chloroplast | 2.3.1.41 | ATTul_0_5G45140 | -
dodecanoyl-[acyl-carrier-protein] hydrolase (reversible) | H+, proton + holo-[acyl-carrier-protein] + Dodecanoic acid + 3.57146 prot_Q9SV64 => H2O, water + [FA0706] 12:0-acp [Lauroyl-(acyl-carrier-protein)] | chloroplast | 3.1.2.21 | At4g13050 | -
acyl-ACP Thioesterase | H2O, water + [FA0706] 18:0-acp [Stearoyl-(acyl-carrier-protein)] + 1.74826 prot_G00051 => H+, proton + holo-[acyl-carrier-protein] + [FA0101] FA 18:0 | chloroplast | 3.1.2.14 | ATTul_0_1G17350 | -
enoyl-(acyl carrier protein) reductase | Nicotinamide adenine dinucleotide - reduced + H+, proton + [FA0706] 10:1(2E)-acp [10:1(2E)-acp [trans-Dec-2-enoyl-(acyl-carrier-protein)]] + 0.104131 prot_G00534 => [FA0706] 10:0-acp [Decanoyl-(acyl-carrier-protein)] + Nicotinamide adenine dinucleotide | chloroplast | 1.3.1.9 | ATTul_0_2G13950 | -
ketoacyl-(ACP) synthase I | H+, proton + Malonyl-acyl-carrier-protein + [FA0706] 10:0-acp [Decanoyl-(acyl-carrier-protein)] + 0.021103 prot_G01249 => holo-[acyl-carrier-protein] + CO2, carbon dioxide + [FA0706] 12:1;O-acp [3-Oxododecanoyl-(acyl-carrier-protein)] | chloroplast | 2.3.1.41 | ATTul_0_5G45140 | -
octanoyl-[acyl-carrier protein] hydrolase (reversible) | holo-[acyl-carrier-protein] + Octanoic acid + 0.447474 prot_standard => H2O, water + [FA0706] 8:0-acp [Octanoyl-(acyl-carrier-protein)] | chloroplast | 3.1.2.21 | - | -
acyl-ACP Thioesterase | H2O, water + [FA0706] 18:0-acp [Stearoyl-(acyl-carrier-protein)] + 1.56396 prot_G00701 => H+, proton + holo-[acyl-carrier-protein] + [FA0101] FA 18:0 | chloroplast | 3.1.2.14 | ATTul_0_3G34040 | -
enoyl-(acyl carrier protein) reductase | Nicotinamide adenine dinucleotide - reduced + H+, proton + [FA0706] 12:1(2E)-acp [trans-Dodec-2-enoyl-(acyl-carrier-protein)] + 0.104131 prot_G00534 => [FA0706] 12:0-acp [Lauroyl-(acyl-carrier-protein)] + Nicotinamide adenine dinucleotide | chloroplast | 1.3.1.9 | ATTul_0_2G13950 | -
ketoacyl-(ACP) synthase I | H+, proton + Malonyl-acyl-carrier-protein + [FA0706] 12:0-acp [Lauroyl-(acyl-carrier-protein)] + 0.021103 prot_G01249 => holo-[acyl-carrier-protein] + CO2, carbon dioxide + [FA0706] 14:1;O-acp [3-Oxotetradecanoyl-(acyl-carrier-protein)] | chloroplast | 2.3.1.41 | ATTul_0_5G45140 | -
decanoyl-[acyl-carrier protein] hydrolase (reversible) | H+, proton + holo-[acyl-carrier-protein] + Decanoic acid + 0.447474 prot_standard => H2O, water + [FA0706] 10:0-acp [Decanoyl-(acyl-carrier-protein)] | chloroplast | 3.1.2.21 | - | -
acyl-ACP Thioesterase | H2O, water + [FA0706] 18:1(9Z)-acp [Oleoyl-(acyl-carrier-protein)] + 1.74826 prot_G00051 => H+, proton + holo-[acyl-carrier-protein] + [FA0101] FA 18:1(9Z) | chloroplast | 3.1.2.14 | ATTul_0_1G17350 | -
enoyl-(acyl carrier protein) reductase | Nicotinamide adenine dinucleotide - reduced + H+, proton + [FA0706] 14:1(2E)-acp [trans-Tetradec-2-enoyl-(acyl-carrier-protein)] + 0.104131 prot_G00534 => [FA0706] 14:0-acp [Tetradecanoyl-(acyl-carrier-protein)] + Nicotinamide adenine dinucleotide | chloroplast | 1.3.1.9 | ATTul_0_2G13950 | -
ketoacyl-(ACP) synthase I | H+, proton + Malonyl-acyl-carrier-protein + [FA0706] 14:0-acp [Tetradecanoyl-(acyl-carrier-protein)] + 0.021103 prot_G01249 => holo-[acyl-carrier-protein] + CO2, carbon dioxide + [FA0706] 16:1;O-acp [3-Oxohexadecanoyl-(acyl-carrier-protein)] | chloroplast | 2.3.1.41 | ATTul_0_5G45140 | -
3-oxoacyl-(acyl-carrier-protein) reductase | Nicotinamide adenine dinucleotide phosphate - reduced + H+, proton + [FA0706] 16:1;O-acp [3-Oxohexadecanoyl-(acyl-carrier-protein)] + 0.0223866 prot_G00134 => Nicotinamide adenine dinucleotide phosphate + [FA0706] 16:0;O-acp [(3R)-3-Hydroxypalmitoyl-(acyl-carrier-protein)] | chloroplast | 1.1.1.100 | ATTul_0_1G32630 | -
3-hydroxyacyl-(acyl-carrier-protein) dehydratase | [FA0706] 16:0;O-acp [(3R)-3-Hydroxypalmitoyl-(acyl-carrier-protein)] + 0.922723 prot_G00437 => H2O, water + [FA0706] 16:1(2E)-acp [trans-Hexadec-2-enoyl-(acyl-carrier-protein)] | chloroplast | 4.2.1.59 | ATTul_0_2G22100 | -
acyl-ACP Thioesterase | H2O, water + [FA0706] 18:1(9Z)-acp [Oleoyl-(acyl-carrier-protein)] + 1.56396 prot_G00701 => H+, proton + holo-[acyl-carrier-protein] + [FA0101] FA 18:1(9Z) | chloroplast | 3.1.2.14 | ATTul_0_3G34040 | -
enoyl-(acyl carrier protein) reductase | Nicotinamide adenine dinucleotide - reduced + H+, proton + [FA0706] 16:1(2E)-acp [trans-Hexadec-2-enoyl-(acyl-carrier-protein)] + 0.104131 prot_G00534 => [FA0706] 16:0-acp [Hexadecanoyl-[acyl-carrier-protein]] + Nicotinamide adenine dinucleotide | chloroplast | 1.3.1.9 | ATTul_0_2G13950 | -
ketoacyl-(ACP) synthase II | H+, proton + Malonyl-acyl-carrier-protein + [FA0706] 16:0-acp [Hexadecanoyl-[acyl-carrier-protein]] + 0.447474 prot_standard => holo-[acyl-carrier-protein] + CO2, carbon dioxide + [FA0706] 18:1;O-acp [3-Oxostearoyl-(acyl-carrier-protein)] | chloroplast | 2.3.1.179 | - | -
3-oxoacyl-(acyl-carrier-protein) reductase | Nicotinamide adenine dinucleotide phosphate - reduced + H+, proton + [FA0706] 18:1;O-acp [3-Oxostearoyl-(acyl-carrier-protein)] + 0.0223866 prot_G00134 => Nicotinamide adenine dinucleotide phosphate + [FA0706] 18:0;O-acp [(R)-3-Hydroxyoctadecanoyl-(acyl-carrier-protein)] | chloroplast | 1.1.1.100 | ATTul_0_1G32630 | -
3-hydroxyacyl-(acyl-carrier-protein) dehydratase | [FA0706] 18:0;O-acp [(R)-3-Hydroxyoctadecanoyl-(acyl-carrier-protein)] + 0.922723 prot_G00437 => H2O, water + [FA0706] 18:1(2E)-acp [trans-Octadec-2-enoyl-(acyl-carrier-protein)] | chloroplast | 4.2.1.59 | ATTul_0_2G22100 | -
dodecanoyl-[acyl-carrier-protein] hydrolase | H2O, water + [FA0706] 12:0-acp [Lauroyl-(acyl-carrier-protein)] + 0.00288514 prot_Q42561 => H+, proton + holo-[acyl-carrier-protein] + Dodecanoic acid | chloroplast | 3.1.2.21 | At3g25110 | -
enoyl-(acyl carrier protein) reductase | Nicotinamide adenine dinucleotide - reduced + H+, proton + [FA0706] 18:1(2E)-acp [trans-Octadec-2-enoyl-(acyl-carrier-protein)] + 0.104131 prot_G00534 => [FA0706] 18:0-acp [Stearoyl-(acyl-carrier-protein)] + Nicotinamide adenine dinucleotide | chloroplast | 1.3.1.9 | ATTul_0_2G13950 | -
stearoyl-(acyl-carrier-protein) 9-desaturase | O2, oxygen + 2 H+, proton + 2 Reduced ferredoxin + [FA0706] 18:0-acp [Stearoyl-(acyl-carrier-protein)] + 12.5952 prot_G00358 => 2 H2O, water + 2 Oxidized ferredoxin + [FA0706] 18:1(9Z)-acp [Oleoyl-(acyl-carrier-protein)] | chloroplast | 1.14.19.2 | ATTul_0_1G42510 | -
dodecanoyl-[acyl-carrier-protein] hydrolase | H2O, water + [FA0706] 12:0-acp [Lauroyl-(acyl-carrier-protein)] + 0.00298494 prot_Q9SV64 => H+, proton + holo-[acyl-carrier-protein] + Dodecanoic acid | chloroplast | 3.1.2.21 | At4g13050 | -
3-oxoacyl-(acyl-carrier-protein) reductase | Nicotinamide adenine dinucleotide phosphate - reduced + H+, proton + [FA0706] 6:1;O-acp [3-Oxohexanoyl-(acyl-carrier-protein)] + 0.0223866 prot_G00134 => Nicotinamide adenine dinucleotide phosphate + [FA0706] 6:0;O-acp [(R)-3-Hydroxyhexanoyl-(acyl-carrier-protein)] | chloroplast | 1.1.1.100 | ATTul_0_1G32630 | -
3-hydroxyacyl-(acyl-carrier-protein) dehydratase | [FA0706] 6:0;O-acp [(R)-3-Hydroxyhexanoyl-(acyl-carrier-protein)] + 0.922723 prot_G00437 => H2O, water + [FA0706] 6:1(2E)-acp [trans-Hex-2-enoyl-(acyl-carrier-protein)] | chloroplast | 4.2.1.59 | ATTul_0_2G22100 | -
octanoyl-[acyl-carrier protein] hydrolase | H2O, water + [FA0706] 8:0-acp [Octanoyl-(acyl-carrier-protein)] + 0.447474 prot_standard => holo-[acyl-carrier-protein] + Octanoic acid | chloroplast | 3.1.2.21 | - | -
decanoyl-[acyl-carrier protein] hydrolase | H2O, water + [FA0706] 10:0-acp [Decanoyl-(acyl-carrier-protein)] + 0.447474 prot_standard => H+, proton + holo-[acyl-carrier-protein] + Decanoic acid | chloroplast | 3.1.2.21 | - | -
3-oxoacyl-(acyl-carrier-protein) reductase | Nicotinamide adenine dinucleotide phosphate - reduced + H+, proton + [FA0706] 8:1;O-acp [3-Oxooctanoyl-(acyl-carrier-protein)] + 0.0223866 prot_G00134 => Nicotinamide adenine dinucleotide phosphate + [FA0706] 8:1;O-acp [(3R)-3-Hydroxyoctanoyl-(acyl-carrier-protein)] | chloroplast | 1.1.1.100 | ATTul_0_1G32630 | -
3-hydroxyacyl-(acyl-carrier-protein) dehydratase | [FA0706] 8:1;O-acp [(3R)-3-Hydroxyoctanoyl-(acyl-carrier-protein)] + 0.922723 prot_G00437 => H2O, water + [FA0706] 8:1(2E)-acp [trans-Oct-2-enoyl-(acyl-carrier-protein)] | chloroplast | 4.2.1.59 | ATTul_0_2G22100 | -
tetradecanoyl-[acyl-carrier protein] hydrolase | H2O, water + [FA0706] 14:0-acp [Tetradecanoyl-(acyl-carrier-protein)] + 1.8649 prot_Q42561 => holo-[acyl-carrier-protein] + Tetradecanoic acid | chloroplast | 3.1.2.14 | At3g25110 | -
tetradecanoyl-[acyl-carrier protein] hydrolase | H2O, water + [FA0706] 14:0-acp [Tetradecanoyl-(acyl-carrier-protein)] + 1.92941 prot_Q9SV64 => holo-[acyl-carrier-protein] + Tetradecanoic acid | chloroplast | 3.1.2.14 | At4g13050 | -
3-hydroxyacyl-(acyl-carrier-protein) dehydratase | [FA0706] 8:1;O-acp [(3R)-3-Hydroxyoctanoyl-(acyl-carrier-protein)] + 0.918124 prot_G01246 => H2O, water + [FA0706] 8:1(2E)-acp [trans-Oct-2-enoyl-(acyl-carrier-protein)] | chloroplast | 4.2.1.59 | ATTul_0_5G18370 | -
3-oxoacyl-(acyl-carrier-protein) reductase | Nicotinamide adenine dinucleotide phosphate - reduced + H+, proton + [FA0706] 10:1;O-acp [3-Oxodecanoyl-(acyl-carrier-protein)] + 0.0223866 prot_G00134 => Nicotinamide adenine dinucleotide phosphate + [FA0706] 10:0;O-acp [(R)-3-Hydroxydecanoyl-(acyl-carrier-protein)] | chloroplast | 1.1.1.100 | ATTul_0_1G32630 | -
3-hydroxyacyl-(acyl-carrier-protein) dehydratase | [FA0706] 10:0;O-acp [(R)-3-Hydroxydecanoyl-(acyl-carrier-protein)] + 0.922723 prot_G00437 => H2O, water + [FA0706] 10:1(2E)-acp [10:1(2E)-acp [trans-Dec-2-enoyl-(acyl-carrier-protein)]] | chloroplast | 4.2.1.59 | ATTul_0_2G22100 | -
3-hydroxyacyl-(acyl-carrier-protein) dehydratase | [FA0706] 10:0;O-acp [(R)-3-Hydroxydecanoyl-(acyl-carrier-protein)] + 0.918124 prot_G01246 => H2O, water + [FA0706] 10:1(2E)-acp [10:1(2E)-acp [trans-Dec-2-enoyl-(acyl-carrier-protein)]] | chloroplast | 4.2.1.59 | ATTul_0_5G18370 | -
3-oxoacyl-(acyl-carrier-protein) reductase | Nicotinamide adenine dinucleotide phosphate - reduced + H+, proton + [FA0706] 12:1;O-acp [3-Oxododecanoyl-(acyl-carrier-protein)] + 0.0223866 prot_G00134 => Nicotinamide adenine dinucleotide phosphate + [FA0706] 12:0;O-acp [(R)-3-Hydroxydodecanoyl-(acyl-carrier-protein)] | chloroplast | 1.1.1.100 | ATTul_0_1G32630 | -
3-hydroxyacyl-(acyl-carrier-protein) dehydratase | [FA0706] 12:0;O-acp [(R)-3-Hydroxydodecanoyl-(acyl-carrier-protein)] + 0.922723 prot_G00437 => H2O, water + [FA0706] 12:1(2E)-acp [trans-Dodec-2-enoyl-(acyl-carrier-protein)] | chloroplast | 4.2.1.59 | ATTul_0_2G22100 | -
3-hydroxyacyl-(acyl-carrier-protein) dehydratase | [FA0706] 12:0;O-acp [(R)-3-Hydroxydodecanoyl-(acyl-carrier-protein)] + 0.918124 prot_G01246 => H2O, water + [FA0706] 12:1(2E)-acp [trans-Dodec-2-enoyl-(acyl-carrier-protein)] | chloroplast | 4.2.1.59 | ATTul_0_5G18370 | -
3-oxoacyl-(acyl-carrier-protein) reductase | Nicotinamide adenine dinucleotide phosphate - reduced + H+, proton + [FA0706] 14:1;O-acp [3-Oxotetradecanoyl-(acyl-carrier-protein)] + 0.0223866 prot_G00134 => Nicotinamide adenine dinucleotide phosphate + [FA0706] 14:0;O-acp [(3R)-3-Hydroxytetradecanoyl-(acyl-carrier-protein)] | chloroplast | 1.1.1.100 | ATTul_0_1G32630 | -
3-hydroxyacyl-(acyl-carrier-protein) dehydratase | [FA0706] 14:0;O-acp [(3R)-3-Hydroxytetradecanoyl-(acyl-carrier-protein)] + 0.922723 prot_G00437 => H2O, water + [FA0706] 14:1(2E)-acp [trans-Tetradec-2-enoyl-(acyl-carrier-protein)] | chloroplast | 4.2.1.59 | ATTul_0_2G22100 | -
3-hydroxyacyl-(acyl-carrier-protein) dehydratase | [FA0706] 14:0;O-acp [(3R)-3-Hydroxytetradecanoyl-(acyl-carrier-protein)] + 0.918124 prot_G01246 => H2O, water + [FA0706] 14:1(2E)-acp [trans-Tetradec-2-enoyl-(acyl-carrier-protein)] | chloroplast | 4.2.1.59 | ATTul_0_5G18370 | -
stearoyl-(acyl-carrier-protein) 9-desaturase | O2, oxygen + 2 H+, proton + 2 Reduced ferredoxin + [FA0706] 18:0-acp [Stearoyl-(acyl-carrier-protein)] + 13.0613 prot_G00448 => 2 H2O, water + 2 Oxidized ferredoxin + [FA0706] 18:1(9Z)-acp [Oleoyl-(acyl-carrier-protein)] | chloroplast | 1.14.19.2 | ATTul_0_2G42480 | -
stearoyl-(acyl-carrier-protein) 9-desaturase | O2, oxygen + 2 H+, proton + 2 Reduced ferredoxin + [FA0706] 18:0-acp [Stearoyl-(acyl-carrier-protein)] + 13.5574 prot_G00893 => 2 H2O, water + 2 Oxidized ferredoxin + [FA0706] 18:1(9Z)-acp [Oleoyl-(acyl-carrier-protein)] | chloroplast | 1.14.19.2 | ATTul_0_3G11670 | -
stearoyl-(acyl-carrier-protein) 9-desaturase | O2, oxygen + 2 H+, proton + 2 Reduced ferredoxin + [FA0706] 18:0-acp [Stearoyl-(acyl-carrier-protein)] + 12.9675 prot_G00940 => 2 H2O, water + 2 Oxidized ferredoxin + [FA0706] 18:1(9Z)-acp [Oleoyl-(acyl-carrier-protein)] | chloroplast | 1.14.19.2 | ATTul_0_3G11680 | -
stearoyl-(acyl-carrier-protein) 9-desaturase | O2, oxygen + 2 H+, proton + 2 Reduced ferredoxin + [FA0706] 18:0-acp [Stearoyl-(acyl-carrier-protein)] + 13.1263 prot_G01298 => 2 H2O, water + 2 Oxidized ferredoxin + [FA0706] 18:1(9Z)-acp [Oleoyl-(acyl-carrier-protein)] | chloroplast | 1.14.19.2 | ATTul_0_5G23810 | -
stearoyl-(acyl-carrier-protein) 9-desaturase | O2, oxygen + 2 H+, proton + 2 Reduced ferredoxin + [FA0706] 18:0-acp [Stearoyl-(acyl-carrier-protein)] + 12.9165 prot_G01302 => 2 H2O, water + 2 Oxidized ferredoxin + [FA0706] 18:1(9Z)-acp [Oleoyl-(acyl-carrier-protein)] | chloroplast | 1.14.19.2 | ATTul_0_5G23820 | -
3-hydroxyacyl-(acyl-carrier-protein) dehydratase | [FA0706] 6:0;O-acp [(R)-3-Hydroxyhexanoyl-(acyl-carrier-protein)] + 0.918124 prot_G01246 => H2O, water + [FA0706] 6:1(2E)-acp [trans-Hex-2-enoyl-(acyl-carrier-protein)] | chloroplast | 4.2.1.59 | ATTul_0_5G18370 | -
3-hydroxyacyl-(acyl-carrier-protein) dehydratase | [FA0706] 18:0;O-acp [(R)-3-Hydroxyoctadecanoyl-(acyl-carrier-protein)] + 0.918124 prot_G01246 => H2O, water + [FA0706] 18:1(2E)-acp [trans-Octadec-2-enoyl-(acyl-carrier-protein)] | chloroplast | 4.2.1.59 | ATTul_0_5G18370 | -
3-hydroxyacyl-(acyl-carrier-protein) dehydratase | [FA0706] 16:0;O-acp [(3R)-3-Hydroxypalmitoyl-(acyl-carrier-protein)] + 0.918124 prot_G01246 => H2O, water + [FA0706] 16:1(2E)-acp [trans-Hexadec-2-enoyl-(acyl-carrier-protein)] | chloroplast | 4.2.1.59 | ATTul_0_5G18370 | -
3-hydroxyacyl-(acyl-carrier-protein) dehydratase | [FA0706] 4:0;3OH-acp [(3R)-3-Hydroxybutanoyl-(acyl-carrier-protein)] + 0.918124 prot_G01246 => [FA0706] 4:1(2E)-acp [But-2-enoyl-(acyl-carrier-protein)] + H2O, water | chloroplast | 4.2.1.59 | ATTul_0_5G18370 | -
malonyl-CoA:[acyl-carrier-protein] S-malonyltransferase (reversible) | Malonyl-acyl-carrier-protein + Coenzyme A + 0.00561551 prot_G00477 => [FA0705] CoA 3:1;O2 [Malonyl-Coenzyme A] + holo-[acyl-carrier-protein] | chloroplast | 2.3.1.39, 2.3.1.85, 2.3.1.86, 2.3.1.- | ATTul_0_2G29310 | -
A-CoA carboxylase | Adenosine 5-triphosphate + [FA0705] CoA 2:0 [Acetyl coenzyme A] + Bicarbonate + 0.658896 prot_G00622 + 0.449197 prot_G01355 + 0.406026 prot_G01458 + 0.513437 prot_P56765 => Adenosine 5-diphosphate + Orthophosphate + H+, proton + [FA0705] CoA 3:1;O2 [Malonyl-Coenzyme A] | chloroplast | 6.4.1.2 | ATTul_0_2G36910 and ATTul_0_5G23960 and ATTul_0_5G35490 and AtCg00500 | -

Genes: ATTul_0_2G36910, ATTul_0_5G23110, ATTul_0_5G35490, AtCg00500, ATTul_0_5G23960, ATTul_0_2G13950, ATTul_0_1G17350, ATTul_0_3G34040, ATTul_0_2G22100, ATTul_0_5G18370, ATTul_0_1G32630, ATTul_0_1G55700, ATTul_0_5G45140, ATTul_0_2G29310, At3g25110, At4g13050, ATTul_0_1G42510, ATTul_0_2G42480, ATTul_0_3G11670, ATTul_0_3G11680, ATTul_0_5G23810, ATTul_0_5G23820

Subsystem: fatty acid synthesis